KBase model GCF_000230895.2: Porphyrin and chlorophyll metabolism
Organism: Mycolicibacterium rhodesiae NBB3
36 reactions and 25 genes.
The model file names no subsystems; reactions are grouped by the subsystem or pathway that their identifiers have in BiGG, VMH, KEGG or MetaCyc, so a group may be only a fragment of its pathway.

1. Uroporphyrinogen I carboxy-lyase, EC 4.1.1.37
   4 H+ + UroporphyrinogenI ⇌ 4 CO2 + CoproporphyrinogenI  (cytosol)
   Genes: MYCRHN_RS27025
   KEGG R04972

2. S-Adenosyl-L-methionine:precorrin-4 C20-methyltransferase, EC 2.1.1.130
   S-Adenosyl-L-methionine + Precorrin 2 ⇌ S-Adenosyl-homocysteine + H+ + Precorrin 3A  (cytosol)
   Genes: MYCRHN_RS24795
   KEGG R03948

3. Precorrin 5 <=> Precorrin 6X, EC 2.1.1.152
   H2O + S-Adenosyl-L-methionine + Precorrin 5 ⇌ S-Adenosyl-homocysteine + Acetate + 2 H+ + Precorrin 6A  (cytosol)
   Genes: MYCRHN_RS16065
   KEGG R05219

4. cobalt-precorrin-4 methyltransferase, EC 2.1.1.133
   S-Adenosyl-L-methionine + Cobalt-precorrin 4 ⇌ S-Adenosyl-homocysteine + H+ + Cobalt-precorrin 5  (cytosol)
   Genes: MYCRHN_RS24810
   KEGG R05810

5. S-adenosyl-L-methionine:precorrin-4 C11 methyltransferase, EC 2.1.1.133
   S-Adenosyl-L-methionine + Precorrin 4 ⇌ S-Adenosyl-homocysteine + H+ + Precorrin 5  (cytosol)
   Genes: MYCRHN_RS24810
   KEGG R05181

6. S-Adenosyl-L-methionine:precorrin-3B C17-methyltransferase, EC 2.1.1.131
   S-Adenosyl-L-methionine + Precorrin 3B ⇌ S-Adenosyl-homocysteine + 2 H+ + Precorrin 4  (cytosol)
   Genes: MYCRHN_RS24795
   KEGG R05180

7. precorrin-3B C17-methyltransferase, EC 2.1.1.131
   S-Adenosyl-L-methionine + Cobalt-precorrin 3 ⇌ S-Adenosyl-homocysteine + Cobalt-precorrin 4  (cytosol)
   Genes: MYCRHN_RS24795
   KEGG R05809

8. 5-aminolevulinate hydro-lyase (adding 5-aminolevulinate and cyclizing; porphobilinogen-forming), EC 4.2.1.24
   2 5-Aminolevulinate → 2 H2O + H+ + Porphobilinogen  (cytosol)
   Genes: MYCRHN_RS05400
   KEGG R00036

9. porphobilinogen:(4-[2-carboxyethyl]-3-[carboxymethyl]pyrrol-2-yl)methyltransferase (hydrolysing), EC 2.5.1.61, 4.3.1.8
   H2O + 4 Porphobilinogen → 4 NH3 + Hydroxymethylbilane  (cytosol)
   Genes: MYCRHN_RS05410
   KEGG R00084

10. Hydroxymethylbilane hydro-lyase(cyclizing), EC 4.2.1.75
   Hydroxymethylbilane ⇌ H2O + UroporphyrinogenIII  (cytosol)
   Genes: MYCRHN_RS05405
   KEGG R03165

11. Uroporphyrinogen-III carboxy-lyase, EC 4.1.1.37
   4 H+ + UroporphyrinogenIII ⇌ 4 CO2 + CoproporphyrinogenIII  (cytosol)
   Genes: MYCRHN_RS27025
   KEGG R03197

12. Coproporphyrinogen:oxygen oxidoreductase(decarboxylating), EC 1.3.3.3
   O2 + 2 H+ + CoproporphyrinogenIII ⇌ 2 H2O + 2 CO2 + ProtoporphyrinogenIX  (cytosol)
   Genes: MYCRHN_RS21025
   KEGG R03220

13. Protoporphyrinogen-IX:oxygen oxidoreductase, EC 1.3.3.4
   3 O2 + 2 ProtoporphyrinogenIX ⇌ 6 H2O + 2 Protoporphyrin  (cytosol)
   Genes: MYCRHN_RS27020
   KEGG R03222

14. protoheme ferro-lyase (protoporphyrin-forming), EC 4.99.1.1
   Protoporphyrin + Fe2+ ⇌ Heme + 2 H+  (cytosol)
   Genes: MYCRHN_RS25755
   KEGG R00310

15. protoheme IX farnesyltransferase, EC 2.5.1.-
   H2O + Heme + Farnesyldiphosphate ⇌ PPi + H+ + hemeO  (cytosol)
   Genes: MYCRHN_RS25940
   KEGG R07411

16. L-threonine-O-3-phosphate carboxy-lyase, EC 4.1.1.81
   H+ + L-Threonine phosphate → CO2 + (R)-1-Aminopropan-2-yl phosphate  (cytosol)
   Genes: MYCRHN_RS21680
   KEGG R06530

17. adenosylcobyric acid:(R)-1-aminopropan-2-yl phosphate ligase, EC 6.3.1.10
   ATP + (R)-1-Aminopropan-2-yl phosphate + Adenosylcobyric acid ⇌ ADP + Phosphate + H+ + Adenosyl cobinamide phosphate  (cytosol)
   Genes: MYCRHN_RS21660
   KEGG R06529

18. Adenosyl cobinamide kinase, EC 2.7.1.156
   ATP + Adenosyl cobinamide ⇌ ADP + H+ + Adenosyl cobinamide phosphate  (cytosol)
   Genes: MYCRHN_RS21915
   KEGG R05221

19. Adenosyl cobinamide phosphate guanyltransferase, EC 2.7.7.62
   GTP + Adenosyl cobinamide phosphate ⇌ PPi + H+ + Adenosylcobinamide-GDP  (cytosol)
   Genes: MYCRHN_RS21915
   KEGG R05222

20. Adenosylcobalamin 5'-phosphate synthase, EC 2.7.8.26
   alpha-Ribazole + Adenosylcobinamide-GDP ⇌ H+ + GMP + Calomide  (cytosol)
   Genes: MYCRHN_RS21905
   KEGG R05223

21. rxn04413, EC 2.7.1.156
   GTP + Adenosyl cobinamide ⇌ GDP + H+ + Adenosyl cobinamide phosphate  (cytosol)
   Genes: MYCRHN_RS21915
   KEGG R06558

22. (S)-4-Amino-5-oxopentanoate 4,5-aminomutase, EC 5.4.3.8
   5-Aminolevulinate ⇌ L-Glutamate1-semialdehyde  (cytosol)
   Genes: MYCRHN_RS05325
   KEGG R02272

23. L-glutamate-semialdehyde: NADP+ oxidoreductase(L-glutamyl-tRNA(Glu)-forming), EC 1.2.1.70
   NADPH + H+ + L-Glutamyl-tRNA-Glu ⇌ NADP + L-Glutamate1-semialdehyde + tRNA-Glu  (cytosol)
   Genes: MYCRHN_RS05415
   KEGG R04109

24. L-Glutamate:tRNA(Glu) ligase (AMP-forming), EC 6.1.1.17, 6.1.1.24
   ATP + L-Glutamate + tRNA-Glu → PPi + AMP + H+ + L-Glutamyl-tRNA-Glu  (cytosol)
   Genes: MYCRHN_RS28880
   KEGG R05578

25. precorrin-8X methylmutase, EC 5.4.1.2, 5.4.99.60
   2 H+ + Cobalt-precorrin 8 ⇌ Cobyrinate  (cytosol)
   Genes: MYCRHN_RS24790
   KEGG R05814

26. cob(II)yrinic acid-a,c-diamide:FMN oxidoreductase, EC 1.16.8.1
   FMNH2 + 2 Cob(II)yrinate diamide ⇌ FMN + 3 H+ + 2 Cob(I)yrinate diamide  (cytosol)
   Genes: MYCRHN_RS10910
   KEGG R05218

27. ATP:cob(I)yrinic acid-a,c-diamide Cobeta-adenosyltransferase, EC 2.5.1.17
   ATP + H+ + Cob(I)yrinate diamide ⇌ Triphosphate + Adenosyl cobyrinate diamide  (cytosol)
   Genes: MYCRHN_RS27745
   KEGG R05220

28. ATP:cobinamide Cobeta-adenosyltransferase, EC 2.5.1.17
   ATP + H+ + Cobinamide ⇌ Triphosphate + Adenosyl cobinamide  (cytosol)
   Genes: MYCRHN_RS27745
   KEGG R07268

29. adenosylcobyric acid:(R)-1-aminopropan-2-ol ligase (ADP-forming), EC 6.3.1.10
   ATP + 1-Aminopropan-2-ol + Adenosylcobyric acid ⇌ ADP + Phosphate + H+ + Adenosyl cobinamide  (cytosol)
   Genes: MYCRHN_RS21660
   KEGG R07302

30. adenosylcobyric acid synthase (glutamine-hydrolysing), EC 6.3.5.10
   4 H2O + 4 ATP + 4 L-Glutamine + Adenosyl cobyrinate diamide ⇌ 4 ADP + 4 Phosphate + 4 L-Glutamate + 4 H+ + Adenosylcobyric acid  (cytosol)
   Genes: MYCRHN_RS27855
   KEGG R05225

31. Fe(II):oxygen oxidoreductase, EC 1.16.3.1
   O2 + 4 H+ + 4 Fe2+ ⇌ 2 H2O + 4 fe3  (cytosol)
   Genes: MYCRHN_RS22350 and MYCRHN_RS12170
   KEGG R00078

32. Nicotinate-nucleotide:dimethylbenzimidazole phospho-D-ribosyltransferase, EC 2.4.2.21
   Nicotinate ribonucleotide + Dimethylbenzimidazole ⇌ H+ + Niacin + alpha-Ribazole 5'-phosphate  (cytosol)
   Genes: MYCRHN_RS21910
   KEGG R04148

33. alpha-ribazole 5-phosphate phosphatase, EC 3.1.3.73
   H2O + alpha-Ribazole 5'-phosphate → Phosphate + alpha-Ribazole  (cytosol)
   KEGG R04594

34. Precorrin 8X 11,12-methylmutase, EC 5.4.1.2, 5.4.99.61
   3 H+ + Precorrin 8 ⇌ Hydrogenobyrinate  (cytosol)
   Genes: MYCRHN_RS24790
   KEGG R05177

35. S-Adenosyl-L-methionine:uroporphyrin-III C-methyltransferase, EC 1.3.1.76
   NAD + Precorrin 2 → NADH + 2 H+ + Sirohydrochlorin  (cytosol)
   KEGG R03947

36. S-Adenosyl-L-methionine:uroporphyrin-III C-methyltransferase, EC 4.99.1.4
   Sirohydrochlorin + Fe2+ → 2 H+ + Siroheme  (cytosol)
   KEGG R02864